A KEGG organism pathway
Organism: Chitinophaga oryzae (Prokaryotes > Bacteria > Bacteroidota > Chitinophaga) (part 1 of 2)
Projected from a reference pathway through KEGG orthologs, so not all of it need apply to this organism.

Reaction sequence 1
1. L-Glutamate => L-Glutamyl-tRNA(Glu). tRNA(Glu) + L-Glutamate + ATP <=> L-Glutamyl-tRNA(Glu) + Diphosphate + AMP (R05578, EC 6.1.1.17). Catalysed by glutamyl-tRNA synthetase: HF329_27970, HF329_30895.
2. L-Glutamyl-tRNA(Glu) => (S)-4-Amino-5-oxopentanoate. L-Glutamyl-tRNA(Glu) + NADPH + H+ <=> (S)-4-Amino-5-oxopentanoate + tRNA(Glu) + NADP+ (R04109, EC 1.2.1.70). Catalysed by glutamyl-tRNA reductase: hemA (HF329_18885).
3. (S)-4-Amino-5-oxopentanoate => 5-Aminolevulinate. 5-Aminolevulinate <=> (S)-4-Amino-5-oxopentanoate (R02272, EC 5.4.3.8). Catalysed by glutamate-1-semialdehyde 2,1-aminomutase: HF329_03190, hemL (HF329_18920), HF329_23610.
4. 5-Aminolevulinate => Porphobilinogen. 2 5-Aminolevulinate <=> Porphobilinogen + 2 H2O (R00036, EC 4.2.1.24). Catalysed by porphobilinogen synthase: hemB (HF329_18915).
5. Porphobilinogen => Hydroxymethylbilane. 4 Porphobilinogen + H2O <=> Hydroxymethylbilane + 4 Ammonia (R00084, EC 2.5.1.61). Catalysed by hydroxymethylbilane synthase: hemC (HF329_18890).
6. Hydroxymethylbilane => Uroporphyrinogen III. Hydroxymethylbilane <=> Uroporphyrinogen III + H2O (R03165, EC 4.2.1.75). Catalysed by uroporphyrinogen-III synthase: HF329_18895, HF329_26735.
7. Uroporphyrinogen III => Coproporphyrinogen III. Uroporphyrinogen III <=> Coproporphyrinogen III + 4 CO2 (R03197, EC 4.1.1.37). Catalysed by uroporphyrinogen decarboxylase: hemE (HF329_18900).
8. Coproporphyrinogen III => Protoporphyrinogen IX. Coproporphyrinogen III + Oxygen <=> Protoporphyrinogen IX + 2 CO2 + 2 H2O (R03220, EC 1.3.3.3). Catalysed by coproporphyrinogen III oxidase: hemF (HF329_18905). Alternatively: Coproporphyrinogen III + 2 S-Adenosyl-L-methionine <=> Protoporphyrinogen IX + 2 CO2 + 2 L-Methionine + 2 5'-Deoxyadenosine (R06895, EC 1.3.98.3). Catalysed by oxygen-independent coproporphyrinogen III oxidase: hemN (HF329_25615).
9. Protoporphyrinogen IX => Protoporphyrin. Protoporphyrinogen IX + 3 Oxygen <=> Protoporphyrin + 3 Hydrogen peroxide (R03222, EC 1.3.3.4). Catalysed by protoporphyrinogen/coproporphyrinogen III oxidase: hemG (HF329_18875).
10. Protoporphyrin => Heme. Protoporphyrin + Fe2+ <=> Heme + 2 H+ (R00310, EC 4.98.1.1). Catalysed by protoporphyrin/coproporphyrin ferrochelatase: hemH (HF329_18880).

Reaction sequence 2
1. Cob(II)yrinate a,c diamide => Adenosyl cobyrinate a,c diamide. 2 ATP + 2 Cob(II)yrinate a,c diamide + [Reduced NADPH---hemoprotein reductase] <=> 2 Triphosphate + 2 Adenosyl cobyrinate a,c diamide + [Oxidized NADPH---hemoprotein reductase] (R12184, EC 2.5.1.17). Catalysed by cob(I)alamin adenosyltransferase: HF329_20465.
2. Adenosyl cobyrinate a,c diamide => Adenosyl cobyrinate hexaamide. Adenosyl cobyrinate a,c diamide + 4 L-Glutamine + 4 ATP + 4 H2O <=> Adenosyl cobyrinate hexaamide + 4 L-Glutamate + 4 Orthophosphate + 4 ADP (R05225, EC 6.3.5.10). Catalysed by adenosylcobyric acid synthase: HF329_04005.
3. Adenosyl cobyrinate hexaamide => Adenosyl cobinamide. ATP + Adenosyl cobyrinate hexaamide + (R)-1-Aminopropan-2-ol <=> ADP + Orthophosphate + Adenosyl cobinamide (R07302, EC 6.3.1.10). Catalysed by adenosylcobinamide-phosphate synthase: cobD (HF329_04015).
4. Adenosyl cobinamide => Adenosyl cobinamide phosphate. Adenosyl cobinamide + ATP <=> Adenosyl cobinamide phosphate + ADP (R05221, EC 2.7.1.156). Catalysed by adenosylcobinamide kinase / adenosylcobinamide-phosphate guanylyltransferase: HF329_23380. Alternatively: Adenosyl cobinamide + GTP <=> Adenosyl cobinamide phosphate + GDP (R06558, EC 2.7.1.156). Catalysed by adenosylcobinamide kinase / adenosylcobinamide-phosphate guanylyltransferase: HF329_23380.
Alternative to steps 3-4: Adenosyl cobyrinate hexaamide => Adenosyl cobinamide phosphate. Adenosyl cobyrinate hexaamide + D-1-Aminopropan-2-ol O-phosphate + ATP <=> Adenosyl cobinamide phosphate + ADP + Orthophosphate (R06529, EC 6.3.1.10). Catalysed by adenosylcobinamide-phosphate synthase: cobD.
5. Adenosyl cobinamide phosphate => Adenosine-GDP-cobinamide. Adenosyl cobinamide phosphate + GTP <=> Adenosine-GDP-cobinamide + Diphosphate (R05222, EC 2.7.7.62). Catalysed by adenosylcobinamide kinase / adenosylcobinamide-phosphate guanylyltransferase: HF329_23380.
6. New starting compound: Dimethylbenzimidazole => N1-(5-Phospho-alpha-D-ribosyl)-5,6-dimethylbenzimidazole. Nicotinate D-ribonucleotide + Dimethylbenzimidazole <=> Nicotinate + N1-(5-Phospho-alpha-D-ribosyl)-5,6-dimethylbenzimidazole + H+ (R04148, EC 2.4.2.21). Catalysed by nicotinate-nucleotide--dimethylbenzimidazole phosphoribosyltransferase: cobT (HF329_23385).
7. N1-(5-Phospho-alpha-D-ribosyl)-5,6-dimethylbenzimidazole => alpha-Ribazole. N1-(5-Phospho-alpha-D-ribosyl)-5,6-dimethylbenzimidazole + H2O <=> alpha-Ribazole + Orthophosphate (R04594, EC 3.1.3.73). Catalysed by alpha-ribazole phosphatase: cobC (HF329_23395).
8. Adenosine-GDP-cobinamide + alpha-Ribazole => Cobamide coenzyme. Cobamide coenzyme + GMP <=> Adenosine-GDP-cobinamide + alpha-Ribazole (R05223, EC 2.7.8.26). Catalysed by adenosylcobinamide-GDP ribazoletransferase: HF329_23390.

Reaction sequence 3 (genes listed for only part of it)
1. GTP => Formamidopyrimidine nucleoside triphosphate. GTP + H2O <=> Formamidopyrimidine nucleoside triphosphate (R00428, EC 3.5.4.16). Catalysed by GTP cyclohydrolase IA: folE (HF329_30015).
2. Formamidopyrimidine nucleoside triphosphate => 2,5-Diaminopyrimidine nucleoside triphosphate. Formamidopyrimidine nucleoside triphosphate + H2O <=> 2,5-Diaminopyrimidine nucleoside triphosphate + Formate (R05046, EC 3.5.4.16). Catalysed by GTP cyclohydrolase IA: folE.
3. 2,5-Diaminopyrimidine nucleoside triphosphate <=> 2,5-Diamino-6-(5'-triphosphoryl-3',4'-trihydroxy-2'-oxopentyl)-amino-4-oxopyrimidine (R05048, EC 3.5.4.16). Catalysed by GTP cyclohydrolase IA: folE.
4. 2,5-Diamino-6-(5'-triphosphoryl-3',4'-trihydroxy-2'-oxopentyl)-amino-4-oxopyrimidine => 7,8-Dihydroneopterin 3'-triphosphate. 7,8-Dihydroneopterin 3'-triphosphate + H2O <=> 2,5-Diamino-6-(5'-triphosphoryl-3',4'-trihydroxy-2'-oxopentyl)-amino-4-oxopyrimidine (R04639, EC 3.5.4.16). Catalysed by GTP cyclohydrolase IA: folE.
5. 7,8-Dihydroneopterin 3'-triphosphate => Dihydroneopterin phosphate. Reaction R04638. No gene is listed for this step.
6. Dihydroneopterin phosphate => 7,8-Dihydroneopterin. Reaction R04621. No gene is listed for this step.
Alternative to steps 5-6: 7,8-Dihydroneopterin 3'-triphosphate => 7,8-Dihydroneopterin. 7,8-Dihydroneopterin 3'-triphosphate + 3 H2O <=> 7,8-Dihydroneopterin + 3 Orthophosphate (R04620, EC 3.1.3.1). Catalysed by alkaline phosphatase: HF329_02385, HF329_14405, HF329_14885.
7. 7,8-Dihydroneopterin => 6-(Hydroxymethyl)-7,8-dihydropterin. 7,8-Dihydroneopterin <=> Glycolaldehyde + 6-(Hydroxymethyl)-7,8-dihydropterin (R03504, EC 4.1.2.25). Catalysed by 7,8-dihydroneopterin aldolase/epimerase/oxygenase: folB (HF329_16140).
8. 6-(Hydroxymethyl)-7,8-dihydropterin => 6-Hydroxymethyl-7,8-dihydropterin diphosphate. ATP + 6-(Hydroxymethyl)-7,8-dihydropterin <=> AMP + 6-Hydroxymethyl-7,8-dihydropterin diphosphate (R03503, EC 2.7.6.3). Catalysed by 2-amino-4-hydroxy-6-hydroxymethyldihydropteridine diphosphokinase: folK (HF329_01215).
9. From the product of step 7: 6-(Hydroxymethyl)-7,8-dihydropterin => Dihydropteroate. 6-(Hydroxymethyl)-7,8-dihydropterin + 4-Aminobenzoate <=> Dihydropteroate + H2O (R03066, EC 2.5.1.15). Catalysed by dihydropteroate synthase: folP (HF329_08010).
10. From the product of step 8: 6-Hydroxymethyl-7,8-dihydropterin diphosphate => Dihydropteroate. 6-Hydroxymethyl-7,8-dihydropterin diphosphate + 4-Aminobenzoate <=> Diphosphate + Dihydropteroate (R03067, EC 2.5.1.15). Catalysed by dihydropteroate synthase: folP.
11. Dihydropteroate => Dihydrofolate. ATP + Dihydropteroate + L-Glutamate <=> ADP + Orthophosphate + Dihydrofolate (R02237, EC 6.3.2.12, 6.3.2.17). Catalysed by dihydrofolate synthase / folylpolyglutamate synthase: HF329_02690.
12. Dihydrofolate <=> Tetrahydrofolate. Tetrahydrofolate + NAD+ <=> Dihydrofolate + NADH + H+ (R00936, EC 1.5.1.3). Catalysed by dihydrofolate reductase: HF329_32640. Alternatively: Tetrahydrofolate + NADP+ <=> Dihydrofolate + NADPH + H+ (R00939, EC 1.5.1.3). Catalysed by dihydrofolate reductase: HF329_32640.

Reaction sequence 4
1. UMP <=> UDP. ATP + UMP <=> ADP + UDP (R00158, EC 2.7.4.22). Catalysed by uridylate kinase: HF329_24585.
2. UDP <=> UTP. ATP + UDP <=> ADP + UTP (R00156, EC 2.7.4.6). Catalysed by nucleoside-diphosphate kinase: HF329_07985.
3. UTP => CTP. ATP + UTP + Ammonia <=> ADP + Orthophosphate + CTP (R00571, EC 6.3.4.2). Catalysed by CTP synthase: HF329_31325. Alternatively: ATP + UTP + L-Glutamine + H2O <=> ADP + Orthophosphate + CTP + L-Glutamate (R00573, EC 6.3.4.2). Catalysed by CTP synthase: HF329_31325.
4. CTP <=> CDP. ATP + CDP <=> ADP + CTP (R00570, EC 2.7.4.6). Catalysed by nucleoside-diphosphate kinase: HF329_07985.

Reaction sequence 5
1. L-Aspartate => Iminoaspartate. L-Aspartate + Oxygen <=> Iminoaspartate + Hydrogen peroxide (R00481, EC 1.4.3.16). Catalysed by L-aspartate oxidase: nadB (HF329_24235).
2. Iminoaspartate => Quinolinate. Quinolinate + 2 H2O + Orthophosphate <=> Iminoaspartate + Glycerone phosphate (R04292, EC 2.5.1.72). Catalysed by quinolinate synthase: nadA (HF329_25345).
3. Quinolinate => Nicotinate D-ribonucleotide. Nicotinate D-ribonucleotide + Diphosphate + CO2 <=> Quinolinate + 5-Phospho-alpha-D-ribose 1-diphosphate (R03348, EC 2.4.2.19). Catalysed by nicotinate-nucleotide pyrophosphorylase (carboxylating): nadC (HF329_26795).
4. Nicotinate D-ribonucleotide => Deamino-NAD+. ATP + Nicotinate D-ribonucleotide <=> Diphosphate + Deamino-NAD+ (R03005, EC 2.7.7.18). Catalysed by nicotinate-nucleotide adenylyltransferase: HF329_25145.
5. Deamino-NAD+ => NAD+. ATP + Deamino-NAD+ + L-Glutamine + H2O <=> AMP + Diphosphate + NAD+ + L-Glutamate (R00257, EC 6.3.5.1). Catalysed by NAD+ synthase (glutamine-hydrolysing): HF329_28100.

Reaction sequence 6
1. Pantothenate => D-4'-Phosphopantothenate. ATP + Pantothenate <=> ADP + D-4'-Phosphopantothenate (R03018, EC 2.7.1.33). Catalysed by type I pantothenate kinase: HF329_33420.
2. D-4'-Phosphopantothenate => (R)-4'-Phosphopantothenoyl-L-cysteine. CTP + D-4'-Phosphopantothenate + L-Cysteine <=> CMP + Diphosphate + (R)-4'-Phosphopantothenoyl-L-cysteine (R04231, EC 6.3.2.5). Catalysed by phosphopantothenoylcysteine decarboxylase / phosphopantothenate---cysteine ligase: coaBC (HF329_29960).
3. (R)-4'-Phosphopantothenoyl-L-cysteine => Pantetheine 4'-phosphate. (R)-4'-Phosphopantothenoyl-L-cysteine <=> Pantetheine 4'-phosphate + CO2 (R03269, EC 4.1.1.36). Catalysed by phosphopantothenoylcysteine decarboxylase / phosphopantothenate---cysteine ligase: coaBC.
4. Pantetheine 4'-phosphate => Dephospho-CoA. ATP + Pantetheine 4'-phosphate <=> Diphosphate + Dephospho-CoA (R03035, EC 2.7.7.3). Catalysed by pantetheine-phosphate adenylyltransferase: coaD (HF329_16115).
5. Dephospho-CoA => CoA. ATP + Dephospho-CoA <=> ADP + CoA (R00130, EC 2.7.1.24). Catalysed by dephospho-CoA kinase: HF329_16220.

Reaction sequence 7
1. Pimeloyl-[acyl-carrier protein] => 8-Amino-7-oxononanoate. Pimeloyl-[acyl-carrier protein] + L-Alanine <=> 8-Amino-7-oxononanoate + Acyl-carrier protein + CO2 (R10124, EC 2.3.1.47). Catalysed by 8-amino-7-oxononanoate synthase: HF329_15120.
2. New starting compound: Pimeloyl-CoA => 8-Amino-7-oxononanoate. Pimeloyl-CoA + L-Alanine <=> 8-Amino-7-oxononanoate + CoA + CO2 (R03210, EC 2.3.1.47). Catalysed by 8-amino-7-oxononanoate synthase: HF329_15120.
3. 8-Amino-7-oxononanoate => 7,8-Diaminononanoate. S-Adenosyl-L-methionine + 8-Amino-7-oxononanoate <=> S-Adenosyl-4-methylthio-2-oxobutanoate + 7,8-Diaminononanoate (R03231, EC 2.6.1.62). Catalysed by adenosylmethionine---8-amino-7-oxononanoate aminotransferase: bioA (HF329_01245).
4. 7,8-Diaminononanoate => Dethiobiotin. ATP + 7,8-Diaminononanoate + CO2 <=> ADP + Orthophosphate + Dethiobiotin (R03182, EC 6.3.3.3). Catalysed by dethiobiotin synthetase: bioD (HF329_06760).
5. Dethiobiotin => Biotin. Dethiobiotin + Sulfur donor + 2 S-Adenosyl-L-methionine + 2 e- + 2 H+ <=> Biotin + 2 L-Methionine + 2 5'-Deoxyadenosine (R01078, EC 2.8.1.6). Catalysed by biotin synthase: bioB (HF329_10590).

Reaction sequence 8
1. IMP => N6-(1,2-Dicarboxyethyl)-AMP. GTP + IMP + L-Aspartate <=> GDP + Orthophosphate + N6-(1,2-Dicarboxyethyl)-AMP (R01135, EC 6.3.4.4). Catalysed by adenylosuccinate synthase: HF329_29620.
2. N6-(1,2-Dicarboxyethyl)-AMP => AMP. N6-(1,2-Dicarboxyethyl)-AMP <=> Fumarate + AMP (R01083, EC 4.3.2.2). Catalysed by adenylosuccinate lyase: purB (HF329_08755).
3. AMP => ADP. ATP + AMP <=> 2 ADP (R00127, EC 2.7.4.3). Catalysed by adenylate kinase: HF329_24880.
4. ADP => ATP. ATP + NDP <=> ADP + Nucleoside triphosphate (R00331, EC 2.7.4.6). Catalysed by nucleoside-diphosphate kinase: HF329_07985.

Reaction sequence 9
1. Octanoyl-[acp] => [Lipoyl-carrier protein E2]-N6-octanoyl-L-lysine. Octanoyl-[acp] + Lipoyl-carrier protein E2 <=> [Lipoyl-carrier protein E2]-N6-octanoyl-L-lysine + Acyl-carrier protein (R12427, EC 2.3.1.181). Catalysed by lipoyl(octanoyl) transferase: lipB (HF329_19355).
2. [Lipoyl-carrier protein E2]-N6-octanoyl-L-lysine => Enzyme N6-(dihydrolipoyl)lysine. [Lipoyl-carrier protein E2]-N6-octanoyl-L-lysine + [Fe-S] cluster scaffold protein carrying a [4Fe-4S]2+ cluster + 2 S-Adenosyl-L-methionine + 2 Reduced [2Fe-2S] ferredoxin + 8 H+ <=> Enzyme N6-(dihydrolipoyl)lysine + [Fe-S] cluster scaffold protein + 2 Hydrogen sulfide + 4 Fe2+ + 2 L-Methionine + 2 5'-Deoxyadenosine + 2 Oxidized [2Fe-2S] ferredoxin (R12423, EC 2.8.1.8). Catalysed by lipoyl synthase: lipA (HF329_31860).
3. From the substrate of step 1: Octanoyl-[acp] => [Glycine cleavage system H]-N6-octanoyl-L-lysine. Octanoyl-[acp] + Glycine cleavage system H <=> [Glycine cleavage system H]-N6-octanoyl-L-lysine + Acyl-carrier protein (R12428, EC 2.3.1.181). Catalysed by lipoyl(octanoyl) transferase: lipB.
4. [Glycine cleavage system H]-N6-octanoyl-L-lysine => Dihydrolipoylprotein. [Glycine cleavage system H]-N6-octanoyl-L-lysine + [Fe-S] cluster scaffold protein carrying a [4Fe-4S]2+ cluster + 2 S-Adenosyl-L-methionine + 2 Reduced [2Fe-2S] ferredoxin + 8 H+ <=> Dihydrolipoylprotein + [Fe-S] cluster scaffold protein + 2 Hydrogen sulfide + 4 Fe2+ + 2 L-Methionine + 2 5'-Deoxyadenosine + 2 Oxidized [2Fe-2S] ferredoxin (R12424, EC 2.8.1.8). Catalysed by lipoyl synthase: lipA.

Reaction sequence 10 (genes listed for only part of it)
1. GTP => 2,5-Diamino-6-(5-phospho-D-ribosylamino)pyrimidin-4(3H)-one. GTP + 4 H2O <=> Formate + 2,5-Diamino-6-(5-phospho-D-ribosylamino)pyrimidin-4(3H)-one + 2 Orthophosphate (R00425, EC 3.5.4.25). Catalysed by 3,4-dihydroxy 2-butanone 4-phosphate synthase / GTP cyclohydrolase II: HF329_01020.
2. 2,5-Diamino-6-(5-phospho-D-ribosylamino)pyrimidin-4(3H)-one => 5-Amino-6-(5'-phosphoribosylamino)uracil. 2,5-Diamino-6-(5-phospho-D-ribosylamino)pyrimidin-4(3H)-one + H2O <=> 5-Amino-6-(5'-phosphoribosylamino)uracil + Ammonia (R03459, EC 3.5.4.26). Catalysed by diaminohydroxyphosphoribosylaminopyrimidine deaminase / 5-amino-6-(5-phosphoribosylamino)uracil reductase: ribD (HF329_18795).
3. 5-Amino-6-(5'-phosphoribosylamino)uracil => 5-Amino-6-(5'-phospho-D-ribitylamino)uracil. 5-Amino-6-(5'-phospho-D-ribitylamino)uracil + NADP+ <=> 5-Amino-6-(5'-phosphoribosylamino)uracil + NADPH + H+ (R03458, EC 1.1.1.193). Catalysed by diaminohydroxyphosphoribosylaminopyrimidine deaminase / 5-amino-6-(5-phosphoribosylamino)uracil reductase: ribD.
4. 5-Amino-6-(5'-phospho-D-ribitylamino)uracil => 5-Amino-6-(1-D-ribitylamino)uracil. Reaction R07280. No gene is listed for this step.
5. New starting compound: D-Ribulose 5-phosphate => L-3,4-Dihydroxybutan-2-one 4-phosphate. D-Ribulose 5-phosphate <=> L-3,4-Dihydroxybutan-2-one 4-phosphate + Formate (R07281, EC 4.1.99.12). Catalysed by 3,4-dihydroxy 2-butanone 4-phosphate synthase / GTP cyclohydrolase II: HF329_01020.
6. 5-Amino-6-(1-D-ribitylamino)uracil + L-3,4-Dihydroxybutan-2-one 4-phosphate => 6,7-Dimethyl-8-(D-ribityl)lumazine. 5-Amino-6-(1-D-ribitylamino)uracil + L-3,4-Dihydroxybutan-2-one 4-phosphate <=> 6,7-Dimethyl-8-(D-ribityl)lumazine + 2 H2O + Orthophosphate (R04457, EC 2.5.1.78). Catalysed by 6,7-dimethyl-8-ribityllumazine synthase: HF329_08070.
7. 6,7-Dimethyl-8-(D-ribityl)lumazine => Riboflavin. 2 6,7-Dimethyl-8-(D-ribityl)lumazine <=> Riboflavin + 5-Amino-6-(1-D-ribitylamino)uracil (R00066, EC 2.5.1.9). Catalysed by riboflavin synthase: HF329_20470.
8. Riboflavin => FMN. ATP + Riboflavin <=> ADP + FMN (R00549, EC 2.7.1.26). Catalysed by riboflavin kinase / FMN adenylyltransferase: HF329_19020.
9. FMN => FAD. ATP + FMN <=> Diphosphate + FAD (R00161, EC 2.7.7.2). Catalysed by riboflavin kinase / FMN adenylyltransferase: HF329_19020.

Reaction sequence 11 (genes listed for only part of it)
1. Malonyl-[acyl-carrier protein] => Malonyl-[acp] methyl ester. Reaction R09543. No gene is listed for this step.
2. Malonyl-[acp] methyl ester => 3-Ketoglutaryl-[acp] methyl ester. Malonyl-[acp] methyl ester + Malonyl-[acyl-carrier protein] <=> 3-Ketoglutaryl-[acp] methyl ester + CO2 + Acyl-carrier protein (R10115, EC 2.3.1.179, 2.3.1.41). Catalysed by 3-oxoacyl-[acyl-carrier-protein] synthase I: HF329_17995, HF329_19570, HF329_19595, HF329_19625, HF329_30505; 3-oxoacyl-[acyl-carrier-protein] synthase II: fabF (HF329_00460), fabF (HF329_27465), fabF (HF329_28375).
3. 3-Ketoglutaryl-[acp] methyl ester => 3-Hydroxyglutaryl-[acp] methyl ester. 3-Ketoglutaryl-[acp] methyl ester + NADPH + H+ <=> 3-Hydroxyglutaryl-[acp] methyl ester + NADP+ (R10116, EC 1.1.1.100). Catalysed by 3-oxoacyl-[acyl-carrier protein] reductase: HF329_01880, HF329_15475, HF329_16545, fabG (HF329_19630), HF329_21790, fabG (HF329_24690).
4. 3-Hydroxyglutaryl-[acp] methyl ester => Enoylglutaryl-[acp] methyl ester. 3-Hydroxyglutaryl-[acp] methyl ester <=> Enoylglutaryl-[acp] methyl ester + H2O (R10117, EC 4.2.1.59). Catalysed by 3-hydroxyacyl-[acyl-carrier-protein] dehydratase: HF329_18000, HF329_19545.
5. Enoylglutaryl-[acp] methyl ester => Glutaryl-[acp] methyl ester. Enoylglutaryl-[acp] methyl ester + NADPH + H+ <=> Glutaryl-[acp] methyl ester + NADP+ (R10118, EC 1.3.1.10). Catalysed by enoyl-[acyl-carrier protein] reductase I: HF329_30380.
6. Glutaryl-[acp] methyl ester => 3-Ketopimeloyl-[acp] methyl ester. Glutaryl-[acp] methyl ester + Malonyl-[acyl-carrier protein] <=> 3-Ketopimeloyl-[acp] methyl ester + CO2 + Acyl-carrier protein (R10119, EC 2.3.1.179, 2.3.1.41). Catalysed by 3-oxoacyl-[acyl-carrier-protein] synthase I: HF329_17995, HF329_19570, HF329_19595, HF329_19625, HF329_30505; 3-oxoacyl-[acyl-carrier-protein] synthase II: fabF.
7. 3-Ketopimeloyl-[acp] methyl ester => 3-Hydroxypimeloyl-[acp] methyl ester. 3-Ketopimeloyl-[acp] methyl ester + NADPH + H+ <=> 3-Hydroxypimeloyl-[acp] methyl ester + NADP+ (R10120, EC 1.1.1.100). Catalysed by 3-oxoacyl-[acyl-carrier protein] reductase: HF329_01880, HF329_15475, HF329_16545, fabG, HF329_21790.
8. 3-Hydroxypimeloyl-[acp] methyl ester => Enoylpimeloyl-[acp] methyl ester. 3-Hydroxypimeloyl-[acp] methyl ester <=> Enoylpimeloyl-[acp] methyl ester + H2O (R10121, EC 4.2.1.59). Catalysed by 3-hydroxyacyl-[acyl-carrier-protein] dehydratase: HF329_18000, HF329_19545.
9. Enoylpimeloyl-[acp] methyl ester => Pimeloyl-[acyl-carrier protein] methyl ester. Enoylpimeloyl-[acp] methyl ester + NADPH + H+ <=> Pimeloyl-[acyl-carrier protein] methyl ester + NADP+ (R10122, EC 1.3.1.10). Catalysed by enoyl-[acyl-carrier protein] reductase I: HF329_30380.
10. Pimeloyl-[acyl-carrier protein] methyl ester => Pimeloyl-[acyl-carrier protein]. Reaction R09725. No gene is listed for this step.

Reaction sequence 12
1. L-Glutamyl-tRNA(Glu) => (S)-4-Amino-5-oxopentanoate. Reaction R04109 (hemA), as in step 2 of reaction sequence 1.
2. (S)-4-Amino-5-oxopentanoate => 5-Aminolevulinate. Reaction R02272 (HF329_03190, hemL, HF329_23610), as in step 3 of reaction sequence 1.
3. 5-Aminolevulinate => Porphobilinogen. Reaction R00036 (hemB), as in step 4 of reaction sequence 1.
4. Porphobilinogen => Hydroxymethylbilane. Reaction R00084 (hemC), as in step 5 of reaction sequence 1.
5. Hydroxymethylbilane => Uroporphyrinogen III. Reaction R03165 (HF329_18895, HF329_26735), as in step 6 of reaction sequence 1.
6. Uroporphyrinogen III => Coproporphyrinogen III. Reaction R03197 (hemE), as in step 7 of reaction sequence 1.
7. Coproporphyrinogen III => Coproporphyrin III. Coproporphyrinogen III + 3 Oxygen <=> Coproporphyrin III + 3 Hydrogen peroxide (R04178, EC 1.3.3.15). Catalysed by protoporphyrinogen/coproporphyrinogen III oxidase: hemG.

This pathway is Biosynthesis of cofactors - Chitinophaga oryzae.
KEGG pathway coy01240
Class: Pathway map
